# Terpenoid backbone biosynthesis - Streptococcus pneumoniae G54 (serotype 19F)
KEGG pathway spx00900
Organism: Streptococcus pneumoniae G54 (serotype 19F) (Prokaryotes > Bacteria > Bacilli > Streptococcus)
Genes are placed on KEGG's reference pathway by orthology. The organism may not use every step.
Class: Metabolism > Metabolism of terpenoids and polyketides

C10-C20 isoprenoid biosynthesis, bacteria (module M00364, complete in this genome)
Step 1: Dimethylallyl diphosphate + Isopentenyl diphosphate => Geranyl diphosphate. Dimethylallyl diphosphate + Isopentenyl diphosphate <=> Diphosphate + Geranyl diphosphate (R01658, EC 2.5.1.1). Catalysed by geranylgeranyl diphosphate synthase, type II: ispA (SPG_1099).
Step 2: Geranyl diphosphate + Isopentenyl diphosphate => trans,trans-Farnesyl diphosphate. Geranyl diphosphate + Isopentenyl diphosphate <=> Diphosphate + trans,trans-Farnesyl diphosphate (R02003, EC 2.5.1.10). Catalysed by geranylgeranyl diphosphate synthase, type II: ispA.
Step 3: trans,trans-Farnesyl diphosphate + Isopentenyl diphosphate => Geranylgeranyl diphosphate. trans,trans-Farnesyl diphosphate + Isopentenyl diphosphate <=> Diphosphate + Geranylgeranyl diphosphate (R02061, EC 2.5.1.29). Catalysed by geranylgeranyl diphosphate synthase, type II: ispA.

C5 isoprenoid biosynthesis, mevalonate pathway (module M00095, partly present)
Step 1: Acetyl-CoA <=> Acetoacetyl-CoA. Reaction R00238. No gene is listed for this step.
Step 2: Acetoacetyl-CoA + Acetyl-CoA => (S)-3-Hydroxy-3-methylglutaryl-CoA. (S)-3-Hydroxy-3-methylglutaryl-CoA + CoA <=> Acetyl-CoA + H2O + Acetoacetyl-CoA (R01978, EC 2.3.3.10). Catalysed by hydroxymethylglutaryl-CoA synthase: mvaS (SPG_1632).
Step 3: (S)-3-Hydroxy-3-methylglutaryl-CoA => (R)-Mevalonate. Reaction R02082. No gene is listed for this step.
Step 4: (R)-Mevalonate => (R)-5-Phosphomevalonate. ATP + (R)-Mevalonate <=> ADP + (R)-5-Phosphomevalonate (R02245, EC 2.7.1.36). Catalysed by mevalonate kinase: mvaK1 (SPG_0346).
Step 5: (R)-5-Phosphomevalonate => (R)-5-Diphosphomevalonate. ATP + (R)-5-Phosphomevalonate <=> ADP + (R)-5-Diphosphomevalonate (R03245, EC 2.7.4.2). Catalysed by phosphomevalonate kinase: mvaK2 (SPG_0348).
Step 6: (R)-5-Diphosphomevalonate => Isopentenyl diphosphate. ATP + (R)-5-Diphosphomevalonate <=> ADP + Orthophosphate + Isopentenyl diphosphate + CO2 (R01121, EC 4.1.1.33). Catalysed by diphosphomevalonate decarboxylase: mvaD (SPG_0347).
Step 7: Isopentenyl diphosphate <=> Dimethylallyl diphosphate (R01123, EC 5.3.3.2). Catalysed by isopentenyl-diphosphate Delta-isomerase: SPG_0349.

Further reactions
  (S)-3-Hydroxy-3-methylglutaryl-CoA <=> (R)-Mevalonate. (R)-Mevalonate + CoA + 2 NAD+ <=> (S)-3-Hydroxy-3-methylglutaryl-CoA + 2 NADH + 2 H+ (R02081, EC 1.1.1.88). Catalysed by hydroxymethylglutaryl-CoA reductase: mvaA (SPG_1631).
  trans,trans-Farnesyl diphosphate => di-trans,poly-cis-Undecaprenyl diphosphate. trans,trans-Farnesyl diphosphate + 8 Isopentenyl diphosphate <=> di-trans,poly-cis-Undecaprenyl diphosphate + 8 Diphosphate (R06447, EC 2.5.1.31). Catalysed by undecaprenyl diphosphate synthase: SPG_0246.

Modules complete in this genome
  C10-C20 isoprenoid biosynthesis, bacteria (M00364)
